Histidine metabolism - Listeria monocytogenes 08-5578 (serotype 1/2a)
KEGG pathway lmn00340
Organism: Listeria monocytogenes 08-5578 (serotype 1/2a) (Prokaryotes > Bacteria > Bacilli > Listeria)
Projected from a reference pathway through KEGG orthologs, so not all of it need apply to this organism.
Class: Metabolism > Amino acid metabolism

Histidine biosynthesis, PRPP => histidine (module M00026, complete in this genome):
1) 5-Phospho-alpha-D-ribose 1-diphosphate <=> 1-(5-Phospho-D-ribosyl)-ATP. 1-(5-Phospho-D-ribosyl)-ATP + Diphosphate <=> ATP + 5-Phospho-alpha-D-ribose 1-diphosphate (R01071, EC 2.4.2.17). Catalysed by ATP phosphoribosyltransferase: hisG (LM5578_0596); ATP phosphoribosyltransferase regulatory subunit: hisZ (LM5578_0597).
2) 1-(5-Phospho-D-ribosyl)-ATP => Phosphoribosyl-AMP. 1-(5-Phospho-D-ribosyl)-ATP + H2O <=> Phosphoribosyl-AMP + Diphosphate (R04035, EC 3.6.1.31). Catalysed by phosphoribosyl-ATP pyrophosphohydrolase: hisE (LM5578_0589).
3) Phosphoribosyl-AMP => 5-(5-Phospho-D-ribosylaminoformimino)-1-(5-phosphoribosyl)-imidazole-4-carboxamide. Phosphoribosyl-AMP + H2O <=> 5-(5-Phospho-D-ribosylaminoformimino)-1-(5-phosphoribosyl)-imidazole-4-carboxamide (R04037, EC 3.5.4.19). Catalysed by phosphoribosyl-AMP cyclohydrolase: LM5578_0590.
4) 5-(5-Phospho-D-ribosylaminoformimino)-1-(5-phosphoribosyl)-imidazole-4-carboxamide <=> N-(5'-Phospho-D-1'-ribulosylformimino)-5-amino-1-(5''-phospho-D-ribosyl)-4-imidazolecarboxamide (R04640, EC 5.3.1.16). Catalysed by phosphoribosylformimino-5-aminoimidazole carboxamide ribotide isomerase: hisA (LM5578_0592).
5) N-(5'-Phospho-D-1'-ribulosylformimino)-5-amino-1-(5''-phospho-D-ribosyl)-4-imidazolecarboxamide => D-erythro-1-(Imidazol-4-yl)glycerol 3-phosphate. N-(5'-Phospho-D-1'-ribulosylformimino)-5-amino-1-(5''-phospho-D-ribosyl)-4-imidazolecarboxamide + L-Glutamine <=> D-erythro-1-(Imidazol-4-yl)glycerol 3-phosphate + 1-(5'-Phosphoribosyl)-5-amino-4-imidazolecarboxamide + L-Glutamate (R04558, EC 4.3.2.10). Catalysed by imidazole glycerol-phosphate synthase subunit HisF: hisF (LM5578_0591); imidazole glycerol-phosphate synthase subunit HisH: hisH (LM5578_0593).
6) D-erythro-1-(Imidazol-4-yl)glycerol 3-phosphate => 3-(Imidazol-4-yl)-2-oxopropyl phosphate. D-erythro-1-(Imidazol-4-yl)glycerol 3-phosphate <=> 3-(Imidazol-4-yl)-2-oxopropyl phosphate + H2O (R03457, EC 4.2.1.19). Catalysed by imidazoleglycerol-phosphate dehydratase: hisB (LM5578_0594).
7) 3-(Imidazol-4-yl)-2-oxopropyl phosphate <=> L-Histidinol phosphate. L-Histidinol phosphate + 2-Oxoglutarate <=> 3-(Imidazol-4-yl)-2-oxopropyl phosphate + L-Glutamate (R03243, EC 2.6.1.9). Catalysed by histidinol-phosphate aminotransferase: hisC (LM5578_2126).
8) L-Histidinol phosphate => L-Histidinol. L-Histidinol phosphate + H2O <=> L-Histidinol + Orthophosphate (R03013, EC 3.1.3.15). Catalysed by histidinol-phosphatase (PHP family): hisJ (LM5578_0598).
9) L-Histidinol => L-Histidinal. L-Histidinol + NAD+ <=> L-Histidinal + NADH + H+ (R03012, EC 1.1.1.23). Catalysed by histidinol dehydrogenase: hisD (LM5578_0595).
10) L-Histidinal => L-Histidine. L-Histidinal + H2O + NAD+ <=> L-Histidine + NADH + H+ (R01163, EC 1.1.1.23). Catalysed by histidinol dehydrogenase: hisD.

Compounds on the reference map, across all species:
L-Glutamate; 2-Oxoglutarate; L-Aspartate; 5-Phospho-alpha-D-ribose 1-diphosphate; L-Histidine; Carnosine; Histamine; N-Formimino-L-glutamate; Urocanate; L-Histidinol; N-Formyl-L-aspartate; N-Formyl-L-glutamate; L-Histidinol phosphate; N(pi)-Methyl-L-histidine; beta-Alanyl-N(pi)-methyl-L-histidine; 3-(Imidazol-4-yl)-2-oxopropyl phosphate; L-Histidinal; 1-(5-Phospho-D-ribosyl)-ATP; Phosphoribosyl-AMP; Imidazole-4-acetate; Imidazol-5-yl-pyruvate; N-Formimino-L-aspartate; 4-Imidazolone-5-propanoate; 1-(5-Phosphoribosyl)imidazole-4-acetate; D-erythro-1-(Imidazol-4-yl)glycerol 3-phosphate; 1-(5'-Phosphoribosyl)-5-amino-4-imidazolecarboxamide; 5-(5-Phospho-D-ribosylaminoformimino)-1-(5-phosphoribosyl)-imidazole-4-carboxamide; N-(5'-Phospho-D-1'-ribulosylformimino)-5-amino-1-(5''-phospho-D-ribosyl)-4-imidazolecarboxamide; N-Methylhistamine; Imidazole-4-acetaldehyde; (1-Ribosylimidazole)-4-acetate; 4-Imidazolone-5-acetate; 4-(beta-Acetylaminoethyl)imidazole; Hydantoin-5-propionate; Imidazole lactate; Ergothioneine; Thiourocanic acid; 4-Oxoglutaramate; Hercynine; Methylimidazole acetaldehyde; Methylimidazoleacetic acid; N-Carbamyl-L-glutamate; Isoglutamine; Formylisoglutamine; Dihydrourocanate; S-(Hercyn-2-yl)-L-cysteine S-oxide; gamma-L-Glutamyl-S-(hercyn-2-yl)-L-cysteine S-oxide

Modules complete in this genome:
* Histidine biosynthesis, PRPP => histidine (M00026)

Related pathways:
* Pentose phosphate pathway; Purine metabolism; Alanine, aspartate and glutamate metabolism
